One subsystem of iMM1415 (opencobra/m_model_collection), a genome-scale metabolic model of Mus musculus: 8 reactions and 2 genes.
The model file names no subsystems; reactions are grouped by the subsystem or pathway that their identifiers have in BiGG, VMH, KEGG or MetaCyc, so a group may be only a fragment of its pathway.

1. Previtamin D3 formation
   Cholesta-5,7-dien-3beta-ol ⇌ Previtamin D3  (cytosol)

2. Lumisterol 3 formation
   Previtamin D3 ⇌ Lumisterol 3  (cytosol)

3. Tachysterol 3 formation
   Previtamin D3 ⇌ Tachysterol 3  (cytosol)

4. Vitamin D3 formation
   Previtamin D3 ⇌ Calciol; (+)-Vitamin D3  (cytosol)

5. Vitamin D-25-hydroxylase (D2)
   NADPH + O2 + Vitamin D2; ergocalciferol + H+ → NADP+ + 25-Hydroxyvitamin D2 + H2O  (mitochondria)
   Genes: Cyp27a1

6. 1-alpha-Vitamin D-25-hydroxylase (D2)
   NADPH + 25-Hydroxyvitamin D2 + O2 + H+ → 1-alpha,25-Dihydroxyvitamin D2 + NADP+ + H2O  (mitochondria)
   Genes: Cyp27b1

7. Vitamin D-25-hydroxylase (D3), EC 1.14.13.159
   H+ + NADPH + O2 + Calciol; (+)-Vitamin D3 → NADP+ + 25-Hydroxyvitamin D3 + H2O  (mitochondria)
   Genes: Cyp27a1

8. 1-alpha-Vitamin D-25-hydroxylase (D3)
   25-Hydroxyvitamin D3 + NADPH + O2 + H+ → 1-alpha,25-Dihydroxyvitamin D3 + NADP+ + H2O  (mitochondria)
   Genes: Cyp27b1

Subsystem: Vitamin D